One subsystem of MegaModel for ASV00074;seqs=453649;samples=728 from 1 members (ModelSEED/MicrobiomeNotebooks), a genome-scale metabolic model of Lachnospiraceae bacterium 5_1_63FAA: 12 reactions and 14 genes.
The model file names no subsystems; reactions are grouped by the subsystem or pathway that their identifiers have in BiGG, VMH, KEGG or MetaCyc, so a group may be only a fragment of its pathway.

reaction | equation | compartment | EC | gene rule | PMID
histidinol-phosphatase | L-Histidinol phosphate + Water -> L-Histidinol + hydrogenphosphate | cytosol | 3.1.3.15 | 658089.3.1782_11.peg or 658089.3.2584_11.peg | -
histidinol dehydrogenase | L-Histidinol + Water + 2 Nicotinamide adenine dinucleotide -> 3 proton + L-histidine + 2 Nicotinamide adenine dinucleotide - reduced | cytosol | 1.1.1.23 | 658089.3.693_15.peg | -
L-histidinol:NAD+ oxidoreductase | L-Histidinol + Nicotinamide adenine dinucleotide <-> L-Histidinal + proton + Nicotinamide adenine dinucleotide - reduced | cytosol | - | 658089.3.peg.693 | -
L-histidinal:NAD+ oxidoreductase | Water + L-Histidinal + Nicotinamide adenine dinucleotide -> 2 proton + L-histidine + Nicotinamide adenine dinucleotide - reduced | cytosol | - | 658089.3.peg.693 | -
Imidazole Acetaldeyde Dehydrogenase | imidazole-4-acetaldehyde + Water + Nicotinamide adenine dinucleotide -> imidazol-4-ylacetate + 2 proton + Nicotinamide adenine dinucleotide - reduced | cytosol | 1.2.1.3 | 658089.3.peg.1133 or 658089.3.peg.1460 | -
Phosphoribosylpyrophosphate Synthetase | ATP + alpha-D-Ribose 5-phosphate <-> AMP + proton + 5-Phospho-alpha-D-ribose 1-diphosphate | cytosol | 2.7.6.1 | 658089.3.peg.2715 | -
ATP phosphoribosyltransferase | ATP + 5-Phospho-alpha-D-ribose 1-diphosphate -> 1-(5-Phosphoribosyl)-ATP + Diphosphate | cytosol | 2.4.2.17 | 658089.3.694_1.peg or 658089.3.695_2.peg | -
phosphoribosyl-ATP pyrophosphatase | Water + 1-(5-Phosphoribosyl)-ATP -> proton + Diphosphate + 1-(5-Phosphoribosyl)-AMP | cytosol | 3.6.1.31 | 658089.3.690_5_4.peg | -
phosphoribosyl-AMP cyclohydrolase | 1-(5-Phosphoribosyl)-AMP + Water -> 1-(5-Phosphoribosyl)-5-[(5-phosphoribosylamino)methylideneamino]imidazole-4-carboxamide | cytosol | 3.5.4.19 | 658089.3.690_5_4.peg | -
1-(5-phosphoribosyl)-5-[(5-phosphoribosylamino)methylideneamino)imidazole-4-carboxamide isomerase | 1-(5-Phosphoribosyl)-5-[(5-phosphoribosylamino)methylideneamino]imidazole-4-carboxamide <-> 5-[(5-phospho-1-deoxyribulos-1-ylamino)methylideneamino]-1-(5-phosphoribosyl)imidazole-4-carboxamide | cytosol | 5.3.1.16 | 658089.3.2518_6.peg | -
Imidazole-glycerol-3-phosphate synthase | 5-[(5-phospho-1-deoxyribulos-1-ylamino)methylideneamino]-1-(5-phosphoribosyl)imidazole-4-carboxamide + L-glutamine -> D-erythro-1-(Imidazol-4-yl)glycerol 3-phosphate + 5-Amino-1-(5-Phospho-D-ribosyl)imidazole-4-carboxamide + L-glutamate + proton | cytosol | 2.4.2.- | 658089.3.1862_7.peg | -
imidazoleglycerol-phosphate dehydratase | D-erythro-1-(Imidazol-4-yl)glycerol 3-phosphate -> Water + 3-(Imidazol-4-yl)-2-oxopropyl phosphate | cytosol | 4.2.1.19 | 658089.3.691_8.peg or 658089.3.692_8.peg | -

Subsystem: Histidine metabolism